A KEGG organism pathway
Organism: Tolypothrix sp. PCC 7601 (Prokaryotes > Bacteria > Cyanobacteriota > Tolypothrix)
Projected from a reference pathway through KEGG orthologs, so not all of it need apply to this organism.
Only part of this genome's gene assignments is listed here.

## Reactions
- L-4-Hydroxyphenylglycine + L-Arginine + L-Serine => Nocardicin G. 5 ATP + 3 L-4-Hydroxyphenylglycine + L-Arginine + L-Serine + H2O <=> 5 AMP + 5 Diphosphate + Nocardicin G + L-4-Hydroxyphenylglycyl-L-arginine (R10880). Catalysed by MbtH protein: HG267_26320.
- L-Aspartate => 4-Phospho-L-aspartate. ATP + L-Aspartate <=> ADP + 4-Phospho-L-aspartate (R00480, EC 2.7.2.4). Catalysed by aspartate kinase: HG267_07890.
- Sulfate => Adenylyl sulfate. ATP + Sulfate <=> Diphosphate + Adenylyl sulfate (R00529, EC 2.7.7.4). Catalysed by sulfate adenylyltransferase: sat (HG267_04985).
- Pyruvate + L-Aspartate 4-semialdehyde => (2S,4S)-4-Hydroxy-2,3,4,5-tetrahydrodipicolinate. L-Aspartate 4-semialdehyde + Pyruvate <=> (2S,4S)-4-Hydroxy-2,3,4,5-tetrahydrodipicolinate + H2O (R10147, EC 4.3.3.7). Catalysed by 4-hydroxy-tetrahydrodipicolinate synthase: dapA (HG267_27515).
- (2S,4S)-4-Hydroxy-2,3,4,5-tetrahydrodipicolinate => 2,3,4,5-Tetrahydrodipicolinate. 2,3,4,5-Tetrahydrodipicolinate + NAD+ + H2O <=> (2S,4S)-4-Hydroxy-2,3,4,5-tetrahydrodipicolinate + NADH + H+ (R04198, EC 1.17.1.8). Catalysed by 4-hydroxy-tetrahydrodipicolinate reductase: HG267_20575.
- (2S,4S)-4-Hydroxy-2,3,4,5-tetrahydrodipicolinate => 2,3,4,5-Tetrahydrodipicolinate. 2,3,4,5-Tetrahydrodipicolinate + NADP+ + H2O <=> (2S,4S)-4-Hydroxy-2,3,4,5-tetrahydrodipicolinate + NADPH + H+ (R04199, EC 1.17.1.8). Catalysed by 4-hydroxy-tetrahydrodipicolinate reductase: HG267_20575.
- (S)-4-Hydroxymandelate => 4-Hydroxyphenylglyoxylate. (S)-4-Hydroxymandelate + Oxygen <=> 4-Hydroxyphenylglyoxylate + Hydrogen peroxide (R06633, EC 1.1.3.46). Catalysed by 4-hydroxymandelate oxidase: HG267_22250.

## Other genes on the map
- HG267_27520: aspartate-semialdehyde dehydrogenase [K00133; EC 1.2.1.11]

The pathway described above: Monobactam biosynthesis - Tolypothrix sp. PCC 7601
KEGG pathway toi00261
Class: Metabolism > Biosynthesis of other secondary metabolites

Monobactams are beta-lactam antibiotics containing a monocyclic beta-lactam nucleus, which is structurally different from penicillin and cephalosporin core structures with another fused ring. This diagram shows biosynthesis of nocardicin A, a naturally occurring monobactam, via the pentapeptide formed by condensation of L-4-hydroxyphenylglycine (L-pHPG), L-arginine and L-serine. Other naturally occurring monobactams are also shown but the biosynthetic pathway is not yet fully characterized. Sulfazecin and other 3-aminomonobactamic acid derivatives are derived from serine or threonine, and tabtoxinine-beta-lactam is a phytotoxin. Aztreonam, a synthetic monobactam originally isolated as SQ 26,180 from Chromobacterium violaceum, is the first clinically used monobactam.
